De Novo Triacylglycerol Biosynthesis TG(16:0/20:1(11Z)/18:0) (SMP0151926)

Organism: Bos taurus
Category: Metabolite Pathway / Metabolic
Propagated by homology from SMP0017853

Description
A triglyceride (TG, triacylglycerol, TAG, or triacylglyceride) is an ester derived from glycerol and three fatty acids. Triglycerides are the main constituents of body fat in humans and other animals, as well as vegetable fat. They are also present in the blood to enable the bidirectional transference of adipose fat and blood glucose from the liver, and are a major component of human skin oils. (Wikipedia) De novo biosynthesis of triglycerides is also known as the phosphatidic acid pathway, and it is mainly associated with the liver and adipose tissue. All membrane-localized enzymes are coloured dark green in the image. First, dihydroxyacetone phosphate (or glycerone phosphate) from glycolysis is used by the cytosolic enzyme glycerol-3-phosphate dehydrogenase [NAD(+)] to synthesize sn-glycerol 3-phosphate. Second, the mitochondrial outer membrane enzyme glycerol-3-phosphate acyltransferase esterifies an acyl-group to the sn-1 position of sn-glycerol 3-phosphate to form 1-acyl-sn-glycerol 3-phosphate (lysophosphatidic acid or LPA). The next three steps are localized to the endoplasmic reticulum membrane. The enzyme 1-acyl-sn-glycerol-3-phosphate acyltransferase converts LPA into phosphatidic acid (1,2-diacyl-sn-glycerol 3-phosphate) by esterifying an acyl-group to the sn-2 position of the glycerol backbone. Next, magnesium-dependent phosphatidate phosphatase catalyzes the conversion of phosphatidic acid into diacylglycerol. Last, the enzyme diacylglycerol O-acyltransferase synthesizes triacylglycerol from diacylglycerol and a fatty acyl-CoA.

Reactions among these elements
1. Dihydroxyacetone phosphate + NADH => Glycerol 3-phosphate + NAD; catalysed by Glycerol-3-phosphate dehydrogenase [NAD(+)], cytoplasmic (GPD1)
2. LysoPA(16:0/0:0) + Gondoyl-CoA => Coenzyme A + PA(16:0/20:1(11Z)); catalysed by 1-Acyl-sn-glycerol-3-phosphate acyltransferase (AGPAT1)
3. PA(16:0/20:1(11Z)) + Water => DG(16:0/20:1(11Z)/0:0) + Phosphate; catalysed by Phosphatidate phosphatase
4. DG(16:0/20:1(11Z)/0:0) + Stearoyl-CoA => TG(16:0/20:1(11Z)/18:0) + Coenzyme A; catalysed by Diacylglycerol O-acyltransferase

Proteins
Glycerol-3-phosphate dehydrogenase [NAD(+)], cytoplasmic (GPD1, Q5EA88)

Metabolites
Coenzyme A; DG(16:0/20:1(11Z)/0:0); Dihydroxyacetone phosphate; Glycerol 3-phosphate; Gondoyl-CoA; Hydrogen Ion; LysoPA(16:0/0:0); NAD; NADH; PA(16:0/20:1(11Z)); Phosphate; Stearoyl-CoA; TG(16:0/20:1(11Z)/18:0); Water

References
PMID 16305752, PMID 16276094, PMID 11860120, PMID 19393038, PMID 11827942, PMID 12077321